Pathway: Microbial metabolism in diverse environments - Desulfosudis oleivorans (part 2 of 2)
KEGG pathway dol01120
Organism: Desulfosudis oleivorans (Prokaryotes > Bacteria > Thermodesulfobacteriota > Desulfosudis)
Projected from a reference pathway through KEGG orthologs, so not all of it need apply to this organism.

Further reactions:
* D-Glycerate <=> 2-Phospho-D-glycerate. D-Glycerate + ATP <=> 2-Phospho-D-glycerate + ADP (R08572, EC 2.7.1.165). Catalysed by glycerate 2-kinase: Dole_1573.
* 2-Phospho-D-glycerate <=> Phosphoenolpyruvate. 2-Phospho-D-glycerate <=> Phosphoenolpyruvate + H2O (R00658, EC 4.2.1.11). Catalysed by enolase 1/2/3: Dole_0339.
* Phenylacetic acid <=> Phenylacetyl-CoA. ATP + Phenylacetic acid + CoA <=> AMP + Diphosphate + Phenylacetyl-CoA (R02539, EC 6.2.1.30). Catalysed by phenylacetate-CoA ligase: Dole_0559, Dole_0838, Dole_2323.
* (3S)-3-Hydroxyadipyl-CoA <=> 3-Oxoadipyl-CoA. (3S)-3-Hydroxyadipyl-CoA + NAD+ <=> 3-Oxoadipyl-CoA + NADH + H+ (R06941, EC 1.1.1.157). Catalysed by 3-hydroxybutyryl-CoA dehydrogenase: Dole_0271, Dole_0830, Dole_1683.
* 3-Oxoadipyl-CoA <=> Succinyl-CoA. Succinyl-CoA + Acetyl-CoA <=> CoA + 3-Oxoadipyl-CoA (R00829, EC 2.3.1.16). Catalysed by acetyl-CoA acyltransferase: Dole_0156, Dole_0224.
* CO2 <=> Formylmethanofuran. Formylmethanofuran + 2 Oxidized ferredoxin + H2O <=> Methanofuran + 2 Reduced ferredoxin + CO2 + 2 H+ (R03015, EC 1.2.7.12). Catalysed by formylmethanofuran dehydrogenase subunit E: Dole_0190.
* Acetate <=> Acetyl-CoA. ATP + Acetate + CoA <=> AMP + Diphosphate + Acetyl-CoA (R00235, EC 6.2.1.1). Catalysed by acetyl-CoA synthetase: Dole_1973, Dole_1975.
* Acetyl-CoA <=> 5-Methyl-5,6,7,8-tetrahydromethanopterin. Acetyl-CoA + 5,6,7,8-Tetrahydromethanopterin <=> CoA + 5-Methyl-5,6,7,8-tetrahydromethanopterin + CO (R09096). Catalysed by acetyl-CoA decarbonylase/synthase, CODH/ACS complex subunit delta: Dole_3186; acetyl-CoA decarbonylase/synthase, CODH/ACS complex subunit gamma: Dole_3183.
* Cadaverine <=> 5-Aminopentanal. Cadaverine + 2-Oxoglutarate <=> 5-Aminopentanal + L-Glutamate (R12214, EC 2.6.1.82). Catalysed by putrescine aminotransferase: Dole_1070.
* (2R)-3-Sulfolactate <=> 3-Sulfopyruvate. (2R)-3-Sulfolactate + NAD+ <=> 3-Sulfopyruvate + NADH + H+ (R07136, EC 1.1.1.37). Catalysed by malate dehydrogenase: Dole_2374.
* D-Glyceraldehyde <=> D-Glycerate. D-Glyceraldehyde + H2O + Oxidized ferredoxin <=> D-Glycerate + H+ + Reduced ferredoxin (R08571, EC 1.2.7.5). Catalysed by aldehyde:ferredoxin oxidoreductase: Dole_1771, Dole_2289, Dole_2501.
* D-Fructose 6-phosphate <=> D-Fructose 1,6-bisphosphate. ATP + D-Fructose 6-phosphate <=> ADP + D-Fructose 1,6-bisphosphate (R00756, EC 2.7.1.11). Catalysed by 6-phosphofructokinase 1: Dole_2111; ATP-dependent phosphofructokinase / diphosphate-dependent phosphofructokinase: Dole_0860.
* Adenylyl sulfate <=> 3'-Phosphoadenylyl sulfate. ATP + Adenylyl sulfate <=> ADP + 3'-Phosphoadenylyl sulfate (R00509, EC 2.7.1.25). Catalysed by adenylylsulfate kinase: Dole_1363.
* Hydroxylamine <=> Nitrite. Hydroxylamine + H2O + 4 Ferricytochrome c <=> Nitrite + 4 Ferrocytochrome c + 5 H+ (R10164, EC 1.7.2.6). Catalysed by hydroxylamine dehydrogenase: Dole_1634.
* CO <=> Acetyl-CoA. Acetyl-CoA + Tetrahydrosarcinapterin <=> CoA + 5-Methyl-H4SPT + CO (R10219). Catalysed by acetyl-CoA decarbonylase/synthase, CODH/ACS complex subunit delta: Dole_3186; acetyl-CoA decarbonylase/synthase, CODH/ACS complex subunit gamma: Dole_3183.
* (Z)-But-2-ene-1,2,3-tricarboxylate <=> (2S,3R)-3-Hydroxybutane-1,2,3-tricarboxylate. (2S,3R)-3-Hydroxybutane-1,2,3-tricarboxylate <=> (Z)-But-2-ene-1,2,3-tricarboxylate + H2O (R04425, EC 4.2.1.99). Catalysed by aconitate hydratase 2 / 2-methylisocitrate dehydratase: Dole_1003.
* Acetate <=> Acetyl-CoA. ATP + Acetate + CoA <=> ADP + Acetyl-CoA + Orthophosphate (R00229, EC 6.2.1.13). Catalysed by acetate---CoA ligase (ADP-forming) subunit alpha: Dole_0138; acetate---CoA ligase (ADP-forming) subunit beta: Dole_0137; acetate---CoA ligase (ADP-forming): Dole_3063.
* Glycolate <=> Glyoxylate. Glycolate + Oxygen <=> Glyoxylate + Hydrogen peroxide (R00475, EC 1.1.3.15). Catalysed by glycolate dehydrogenase FAD-linked subunit: Dole_0002; glycolate dehydrogenase iron-sulfur subunit: Dole_1222.
* Glycolate <=> Glyoxylate. Glycolate + Acceptor <=> Glyoxylate + Reduced acceptor (R00476, EC 1.1.99.14). Catalysed by glycolate dehydrogenase FAD-linked subunit: Dole_0002; glycolate dehydrogenase iron-sulfur subunit: Dole_1222.
* Pyruvate <=> Phosphoenolpyruvate. ATP + Pyruvate <=> ADP + Phosphoenolpyruvate (R00200, EC 2.7.1.40). Catalysed by pyruvate kinase: Dole_2125.
* (S)-3-Hydroxybutanoyl-CoA <=> Acetoacetyl-CoA. (S)-3-Hydroxybutanoyl-CoA + NADP+ <=> Acetoacetyl-CoA + NADPH + H+ (R01976, EC 1.1.1.157). Catalysed by 3-hydroxybutyryl-CoA dehydrogenase: Dole_0271, Dole_0830, Dole_1683.
* Oxaloacetate <=> Phosphoenolpyruvate. GTP + Oxaloacetate <=> GDP + Phosphoenolpyruvate + CO2 (R00431, EC 4.1.1.32). Catalysed by phosphoenolpyruvate carboxykinase (GTP): Dole_0376.
* Oxaloacetate <=> Phosphoenolpyruvate. ITP + Oxaloacetate <=> IDP + Phosphoenolpyruvate + CO2 (R00726, EC 4.1.1.32). Catalysed by phosphoenolpyruvate carboxykinase (GTP): Dole_0376.
* L-Glutamate <=> L-Glutamine. 2 L-Glutamate + NADP+ <=> L-Glutamine + 2-Oxoglutarate + NADPH + H+ (R00114, EC 1.4.1.13). Catalysed by glutamate synthase (NADPH) large chain: Dole_2275; glutamate synthase (NADPH) small chain: Dole_0317.
* L-Glutamate <=> 4-Aminobutanoate. L-Glutamate <=> 4-Aminobutanoate + CO2 (R00261, EC 4.1.1.15). Catalysed by glutamate decarboxylase: Dole_0831.
* L-Glutamate <=> L-Glutamyl-tRNA(Glu). tRNA(Glu) + L-Glutamate + ATP <=> L-Glutamyl-tRNA(Glu) + Diphosphate + AMP (R05578, EC 6.1.1.17). Catalysed by glutamyl-tRNA synthetase: Dole_2533.
* L-Glutamyl-tRNA(Glu) <=> (S)-4-Amino-5-oxopentanoate. L-Glutamyl-tRNA(Glu) + NADPH + H+ <=> (S)-4-Amino-5-oxopentanoate + tRNA(Glu) + NADP+ (R04109, EC 1.2.1.70). Catalysed by glutamyl-tRNA reductase: Dole_3238.
* (S)-4-Amino-5-oxopentanoate <=> 5-Aminolevulinate. 5-Aminolevulinate <=> (S)-4-Amino-5-oxopentanoate (R02272, EC 5.4.3.8). Catalysed by glutamate-1-semialdehyde 2,1-aminomutase: Dole_1132, Dole_1545.
* 5-Aminolevulinate <=> Porphobilinogen. 2 5-Aminolevulinate <=> Porphobilinogen + 2 H2O (R00036, EC 4.2.1.24). Catalysed by porphobilinogen synthase: Dole_1224.
* Porphobilinogen <=> Hydroxymethylbilane. 4 Porphobilinogen + H2O <=> Hydroxymethylbilane + 4 Ammonia (R00084, EC 2.5.1.61). Catalysed by hydroxymethylbilane synthase: Dole_0963.
* Hydroxymethylbilane <=> Uroporphyrinogen III. Hydroxymethylbilane <=> Uroporphyrinogen III + H2O (R03165, EC 4.2.1.75). Catalysed by uroporphyrinogen III methyltransferase / synthase: Dole_3062.
* Uroporphyrinogen III <=> Precorrin 2. 2 S-Adenosyl-L-methionine + Uroporphyrinogen III <=> 2 S-Adenosyl-L-homocysteine + Precorrin 2 (R03194, EC 2.1.1.107). Catalysed by uroporphyrinogen III methyltransferase / synthase: Dole_3062.
* 3-Phospho-D-glycerate <=> 3-Phosphonooxypyruvate. 3-Phospho-D-glycerate + NAD+ <=> 3-Phosphonooxypyruvate + NADH + H+ (R01513, EC 1.1.1.95). Catalysed by D-3-phosphoglycerate dehydrogenase / 2-oxoglutarate reductase: Dole_2813, Dole_2852.
* D-Glyceraldehyde 3-phosphate <=> 3-Phospho-D-glycerate. D-Glyceraldehyde 3-phosphate + H2O + 2 Oxidized ferredoxin <=> 3-Phospho-D-glycerate + 2 H+ + 2 Reduced ferredoxin (R07159, EC 1.2.7.6). Catalysed by glyceraldehyde-3-phosphate dehydrogenase (ferredoxin): Dole_2101.
* D-Fructose 6-phosphate <=> D-Fructose 1,6-bisphosphate. Diphosphate + D-Fructose 6-phosphate <=> Orthophosphate + D-Fructose 1,6-bisphosphate (R00764, EC 2.7.1.90). Catalysed by diphosphate-dependent phosphofructokinase: Dole_1694; ATP-dependent phosphofructokinase / diphosphate-dependent phosphofructokinase: Dole_0860.
* D-Ribose 5-phosphate <=> 5-Phospho-alpha-D-ribose 1-diphosphate. ATP + D-Ribose 5-phosphate <=> AMP + 5-Phospho-alpha-D-ribose 1-diphosphate (R01049, EC 2.7.6.1). Catalysed by ribose-phosphate pyrophosphokinase: Dole_2817.
* Glutaconyl-1-CoA <=> Crotonoyl-CoA. Glutaconyl-1-CoA <=> Crotonoyl-CoA + CO2 (R03028, EC 1.3.8.6, 7.2.4.5). Catalysed by carboxybiotin decarboxylase: Dole_2282.
* L-Serine <=> 5,10-Methylenetetrahydromethanopterin. L-Serine + 5,6,7,8-Tetrahydromethanopterin <=> 5,10-Methylenetetrahydromethanopterin + Glycine + H2O (R09099, EC 2.1.2.1). Catalysed by glycine hydroxymethyltransferase: Dole_2082.
* 2-Phospho-D-glycerate <=> 3-Phospho-D-glycerate (R01518, EC 5.4.2.12). Catalysed by 2,3-bisphosphoglycerate-independent phosphoglycerate mutase: Dole_0093.
* alpha-D-Glucose 6-phosphate <=> beta-D-Fructose 6-phosphate (R02740, EC 5.3.1.9). Catalysed by glucose-6-phosphate isomerase: Dole_1849.
* 4-Hydroxybenzoate <=> Phenol. 4-Hydroxybenzoate <=> Phenol + CO2 (R01238, EC 4.1.1.61). Catalysed by flavin prenyltransferase: Dole_3211.
* Formate <=> CO2. Formate + NAD+ <=> H+ + CO2 + NADH (R00519, EC 1.17.1.9). Catalysed by formate dehydrogenase major subunit: Dole_0846, Dole_1334, Dole_1335; formate dehydrogenase iron-sulfur subunit: Dole_0300, Dole_1333, Dole_2251.
* Formylmethanofuran <=> Formate. Formylmethanofuran + H2O <=> Formate + Methanofuran (R08060, EC 1.2.7.12). Catalysed by formylmethanofuran dehydrogenase subunit E: Dole_0190.
* Coenzyme F420 <=> Reduced coenzyme F420. Coenzyme F420 + Hydrogen <=> Reduced coenzyme F420 (R03025, EC 1.12.98.1). Catalysed by coenzyme F420 hydrogenase subunit beta: Dole_1150.
* L-Aspartate 4-semialdehyde <=> (2S,4S)-4-Hydroxy-2,3,4,5-tetrahydrodipicolinate. L-Aspartate 4-semialdehyde + Pyruvate <=> (2S,4S)-4-Hydroxy-2,3,4,5-tetrahydrodipicolinate + H2O (R10147, EC 4.3.3.7). Catalysed by 4-hydroxy-tetrahydrodipicolinate synthase: Dole_2667.
* 3-Hydroxypimeloyl-CoA <=> 3-Oxopimeloyl-CoA. 3-Hydroxypimeloyl-CoA + NAD+ <=> 3-Oxopimeloyl-CoA + NADH + H+ (R05305, EC 1.1.1.35). Catalysed by 3-hydroxyacyl-CoA dehydrogenase: Dole_0155.
* 3-Oxopimeloyl-CoA <=> Glutaryl-CoA. 3-Oxopimeloyl-CoA + CoA <=> Glutaryl-CoA + Acetyl-CoA (R05586, EC 2.3.1.16). Catalysed by acetyl-CoA acyltransferase: Dole_0156, Dole_0224.
* Ammonia <=> L-Glutamine. ATP + L-Glutamate + Ammonia <=> ADP + Orthophosphate + L-Glutamine (R00253, EC 6.3.1.2). Catalysed by glutamine synthetase: Dole_2272, Dole_2273.
* Acrylic acid <=> Acrylamide. Acrylic acid + Ammonia <=> Acrylamide + H2O (R05551, EC 3.5.1.4). Catalysed by amidase: Dole_0166, Dole_1076, Dole_2535.
* 3'-Phosphoadenylyl sulfate <=> Adenylyl sulfate. 3'-Phosphoadenylyl sulfate + H2O <=> Adenylyl sulfate + Orthophosphate (R00508, EC 3.1.3.7). Catalysed by 3'(2'), 5'-bisphosphate nucleotidase: Dole_2032; bifunctional oligoribonuclease and PAP phosphatase NrnA: Dole_3032.
* O-Succinyl-L-homoserine + Hydrogen sulfide <=> L-Homocysteine + Succinate (R01288, EC 2.5.1.48). Catalysed by cystathionine gamma-synthase: Dole_1401.
* Thiosulfate <=> Sulfite. Thiosulfate + Cyanide ion <=> Sulfite + Thiocyanate (R01931, EC 2.8.1.1). Catalysed by thiosulfate/3-mercaptopyruvate sulfurtransferase: Dole_2805.
* Thiosulfate <=> Hydrogen sulfide. Thiosulfate + Menaquinol <=> Sulfite + Hydrogen sulfide + Menaquinone (R10149, EC 1.8.5.5). Catalysed by thiosulfate reductase / polysulfide reductase chain A: Dole_0126.
* UDP-glucose <=> UDP-glucuronate. UDP-glucose + H2O + 2 NAD+ <=> UDP-glucuronate + 2 NADH + 2 H+ (R00286, EC 1.1.1.22). Catalysed by UDPglucose 6-dehydrogenase: Dole_1279.
* Trithionate <=> HSO3-. Trithionate + HO- + NAD+ + 2 H2O <=> 3 HSO3- + NADH + H+ (R00295, EC 1.8.1.22). Catalysed by dissimilatory sulfite reductase alpha subunit: Dole_2669; dissimilatory sulfite reductase beta subunit: Dole_2670.
* O-Phospho-L-serine <=> L-Serine. O-Phospho-L-serine + H2O <=> L-Serine + Orthophosphate (R00582, EC 3.1.3.3). Catalysed by phosphoserine / homoserine phosphotransferase: Dole_0290.
* Ethanol <=> Acetaldehyde. Ethanol + NAD+ <=> Acetaldehyde + NADH + H+ (R00754, EC 1.1.1.1). Catalysed by alcohol dehydrogenase: Dole_2290.
* D-Fructose 1-phosphate <=> Glycerone phosphate. D-Fructose 1-phosphate <=> Glycerone phosphate + D-Glyceraldehyde (R02568, EC 4.1.2.13). Catalysed by fructose-bisphosphate aldolase, class II: Dole_2284; fructose-bisphosphate aldolase / 2-amino-3,7-dideoxy-D-threo-hept-6-ulosonate synthase: Dole_1952, Dole_3187.
* D-Glucose 1-phosphate <=> alpha-D-Glucose. D-Glucose 1-phosphate + H2O <=> alpha-D-Glucose + Orthophosphate (R00947, EC 3.1.3.10). Catalysed by glucose-1-phosphatase: Dole_0571.
* D-Glucose 1-phosphate <=> alpha-D-Glucose 6-phosphate (R00959, EC 5.4.2.2). Catalysed by phosphomannomutase / phosphoglucomutase: Dole_1175.
* Benzoyl phosphate <=> Benzoate. Benzoyl phosphate + H2O <=> Benzoate + Orthophosphate (R01421, EC 3.6.1.7). Catalysed by acylphosphatase: Dole_1716.
* L-Homoserine <=> O-Phospho-L-homoserine. ATP + L-Homoserine <=> ADP + O-Phospho-L-homoserine (R01771, EC 2.7.1.39). Catalysed by phosphoserine / homoserine phosphotransferase: Dole_0290.
* O-Phospho-L-homoserine <=> L-Threonine. O-Phospho-L-homoserine + H2O <=> L-Threonine + Orthophosphate (R01466, EC 4.2.3.1). Catalysed by threonine synthase: Dole_2746.
* L-Homoserine <=> L-Aspartate 4-semialdehyde. L-Homoserine + NAD+ <=> L-Aspartate 4-semialdehyde + NADH + H+ (R01773, EC 1.1.1.3). Catalysed by homoserine dehydrogenase: Dole_0291.
* L-Homoserine <=> L-Aspartate 4-semialdehyde. L-Homoserine + NADP+ <=> L-Aspartate 4-semialdehyde + NADPH + H+ (R01775, EC 1.1.1.3). Catalysed by homoserine dehydrogenase: Dole_0291.
* L-Homoserine <=> O-Succinyl-L-homoserine. Succinyl-CoA + L-Homoserine <=> CoA + O-Succinyl-L-homoserine (R01777, EC 2.3.1.46). Catalysed by homoserine O-acetyltransferase/O-succinyltransferase: Dole_0752.
* LL-2,6-Diaminoheptanedioate <=> meso-2,6-Diaminoheptanedioate (R02735, EC 5.1.1.7). Catalysed by diaminopimelate epimerase: Dole_3160.
* meso-2,6-Diaminoheptanedioate <=> L-Lysine. meso-2,6-Diaminoheptanedioate <=> L-Lysine + CO2 (R00451, EC 4.1.1.20). Catalysed by diaminopimelate decarboxylase: Dole_2135, Dole_3243.
* D-Allose 6-phosphate <=> D-Allulose 6-phosphate (R09030, EC 5.3.1.6). Catalysed by ribose 5-phosphate isomerase B: Dole_1057.
* 7-Methyl-3-oxo-6-octenoyl-CoA <=> 5-Methylhex-4-enoyl-CoA + Acetyl-CoA. 7-Methyl-3-oxo-6-octenoyl-CoA + CoA <=> 5-Methylhex-4-enoyl-CoA + Acetyl-CoA (R08091, EC 2.3.1.16). Catalysed by acetyl-CoA acyltransferase: Dole_0156, Dole_0224.
* 5-Methyl-3-oxo-4-hexenoyl-CoA <=> 3-Methylcrotonyl-CoA. 5-Methyl-3-oxo-4-hexenoyl-CoA + CoA <=> 3-Methylcrotonyl-CoA + Acetyl-CoA (R08095, EC 2.3.1.16). Catalysed by acetyl-CoA acyltransferase: Dole_0156, Dole_0224.
* O-Phospho-L-serine <=> 3-Phosphonooxypyruvate. O-Phospho-L-serine + 2-Oxoglutarate <=> 3-Phosphonooxypyruvate + L-Glutamate (R04173, EC 2.6.1.52). Catalysed by phosphoserine aminotransferase: Dole_3221.
* 2,3,4,5-Tetrahydrodipicolinate <=> (2S,4S)-4-Hydroxy-2,3,4,5-tetrahydrodipicolinate. 2,3,4,5-Tetrahydrodipicolinate + NAD+ + H2O <=> (2S,4S)-4-Hydroxy-2,3,4,5-tetrahydrodipicolinate + NADH + H+ (R04198, EC 1.17.1.8). Catalysed by 4-hydroxy-tetrahydrodipicolinate reductase: Dole_1396.
* 2,3,4,5-Tetrahydrodipicolinate <=> (2S,4S)-4-Hydroxy-2,3,4,5-tetrahydrodipicolinate. 2,3,4,5-Tetrahydrodipicolinate + NADP+ + H2O <=> (2S,4S)-4-Hydroxy-2,3,4,5-tetrahydrodipicolinate + NADPH + H+ (R04199, EC 1.17.1.8). Catalysed by 4-hydroxy-tetrahydrodipicolinate reductase: Dole_1396.
* N-Succinyl-LL-2,6-diaminoheptanedioate <=> N-Succinyl-2-L-amino-6-oxoheptanedioate. N-Succinyl-LL-2,6-diaminoheptanedioate + 2-Oxoglutarate <=> N-Succinyl-2-L-amino-6-oxoheptanedioate + L-Glutamate (R04475, EC 2.6.1.17). Catalysed by acetylornithine/N-succinyldiaminopimelate aminotransferase: Dole_2493.
* trans-3-Chloro-2-propene-1-ol <=> trans-3-Chloroallyl aldehyde. trans-3-Chloro-2-propene-1-ol + NAD+ <=> trans-3-Chloroallyl aldehyde + NADH + H+ (R05233, EC 1.1.1.1). Catalysed by alcohol dehydrogenase: Dole_2290.
* cis-3-Chloro-2-propene-1-ol <=> cis-3-Chloroallyl aldehyde. cis-3-Chloro-2-propene-1-ol + NAD+ <=> cis-3-Chloroallyl aldehyde + NADH + H+ (R05234, EC 1.1.1.1). Catalysed by alcohol dehydrogenase: Dole_2290.
* Benzoylacetyl-CoA <=> Benzoyl-CoA. Benzoylacetyl-CoA + CoA <=> Benzoyl-CoA + Acetyl-CoA (R05506, EC 2.3.1.16). Catalysed by acetyl-CoA acyltransferase: Dole_0156, Dole_0224.
* 1-Hydroxymethylnaphthalene <=> 1-Naphthaldehyde. 1-Hydroxymethylnaphthalene + NAD+ <=> 1-Naphthaldehyde + NADH + H+ (R06917, EC 1.1.1.1). Catalysed by alcohol dehydrogenase: Dole_2290.
* (2-Naphthyl)methanol <=> 2-Naphthaldehyde. (2-Naphthyl)methanol + NAD+ <=> 2-Naphthaldehyde + NADH + H+ (R06927, EC 1.1.1.1). Catalysed by alcohol dehydrogenase: Dole_2290.
* 2-Phenylacetamide <=> Phenylacetic acid. 2-Phenylacetamide + H2O <=> Phenylacetic acid + Ammonia (R02540, EC 3.5.1.4). Catalysed by amidase: Dole_0166, Dole_1076, Dole_2535.
* Benzamide <=> Benzoate. Benzamide + H2O <=> Benzoate + Ammonia (R05590, EC 3.5.1.4). Catalysed by amidase: Dole_0166, Dole_1076, Dole_2535.
* 2,4-Diamino-6-nitrotoluene <=> 2,4-Diamino-6-hydroxylaminotoluene (R08034, EC 1.2.7.1, 1.2.7.4). Catalysed by pyruvate ferredoxin oxidoreductase alpha subunit: Dole_1392; pyruvate ferredoxin oxidoreductase beta subunit: Dole_1391; pyruvate ferredoxin oxidoreductase delta subunit: Dole_1393; pyruvate ferredoxin oxidoreductase gamma subunit: Dole_1394; anaerobic carbon-monoxide dehydrogenase catalytic subunit: Dole_1461, Dole_3185.
* 2,4-Diamino-6-hydroxylaminotoluene <=> 2,4,6-Triaminotoluene (R08035, EC 1.8.1.22). Catalysed by dissimilatory sulfite reductase alpha subunit: Dole_2669; dissimilatory sulfite reductase beta subunit: Dole_2670.
* 3,24-Dioxocholest-4-en-26-oyl-CoA <=> 3-Oxochol-4-en-24-oyl-CoA. 3,24-Dioxocholest-4-en-26-oyl-CoA + CoA <=> 3-Oxochol-4-en-24-oyl-CoA + Propanoyl-CoA (R13467, EC 2.3.1.16). Catalysed by acetyl-CoA acyltransferase: Dole_0156, Dole_0224.
* 3,22-Dioxochol-4-en-24-oyl-CoA <=> 3-Oxopregnene-20-carboxyl-CoA. 3,22-Dioxochol-4-en-24-oyl-CoA + CoA <=> 3-Oxopregnene-20-carboxyl-CoA + Acetyl-CoA (R13471, EC 2.3.1.16). Catalysed by acetyl-CoA acyltransferase: Dole_0156, Dole_0224.
* 3-[(3aS,4S,5R,7aS)-5-Hydroxy-7a-methyl-1-oxooctahydro-1H-inden-4-yl]-3-oxopropanoyl-CoA <=> (3aS,4S,5R,7aS)-5-Hydroxy-7a-methyl-1-oxooctahydro-1H-indene-4-carboxyl-CoA + Acetyl-CoA. 3-[(3aS,4S,5R,7aS)-5-Hydroxy-7a-methyl-1-oxooctahydro-1H-inden-4-yl]-3-oxopropanoyl-CoA + CoA <=> (3aS,4S,5R,7aS)-5-Hydroxy-7a-methyl-1-oxooctahydro-1H-indene-4-carboxyl-CoA + Acetyl-CoA (R13479, EC 2.3.1.16). Catalysed by acetyl-CoA acyltransferase: Dole_0156, Dole_0224.
* 9-Carboxy-6-methyl-3,7-dioxononanoyl-CoA <=> 7-Carboxy-4-methyl-5-oxoheptanoyl-CoA. 9-Carboxy-6-methyl-3,7-dioxononanoyl-CoA + CoA <=> 7-Carboxy-4-methyl-5-oxoheptanoyl-CoA + Acetyl-CoA (R13483, EC 2.3.1.16). Catalysed by acetyl-CoA acyltransferase: Dole_0156, Dole_0224.

Other genes on the map:
* Dole_2137: protein of unknown function DUF849 [K27848; EC 2.3.1.318]

Modules complete in this genome:
* Ectoine biosynthesis, aspartate => ectoine (M00033)
* Pentose phosphate pathway, non-oxidative phase, fructose-6P => ribose-5P (M00007)
* Dissimilatory sulfate reduction, sulfate => H2S (M00596)

Related pathways:
* Glycolysis / Gluconeogenesis; Citrate cycle (TCA cycle); Pentose phosphate pathway; Fructose and mannose metabolism; Ascorbate and aldarate metabolism; Purine metabolism; Glycine, serine and threonine metabolism; Lysine biosynthesis; Lysine degradation; Tyrosine metabolism; Phenylalanine metabolism; Benzoate degradation; Inositol phosphate metabolism; Pyruvate metabolism; Chloroalkane and chloroalkene degradation; Naphthalene degradation; Aminobenzoate degradation; Glyoxylate and dicarboxylate metabolism; Nitrotoluene degradation; Styrene degradation; Methane metabolism; Carbon fixation by Calvin cycle; Other carbon fixation pathways; Vitamin B6 metabolism; Nicotinate and nicotinamide metabolism; Limonene degradation; Pinene, camphor and geraniol degradation; Nitrogen metabolism; Sulfur metabolism
